Path2Models BMID000000142805: genome-scale metabolic model of Streptococcus suis S735
Generated automatically from KEGG and MetaCyc with the SuBliMinaL Toolbox for the Path2Models project (PMID 24180668). The file also holds 724 placeholder transport steps without genes, one for each metabolite, which are not listed.

The model has 710 reactions, 1391 metabolites and 391 genes. Metabolites by compartment: intracellular 680, extracellular 678, biomass 33.
The model assigns no subsystems; reactions are grouped by the KEGG pathway of their KEGG reaction, so a group may be only a fragment of its pathway. Arrows are two-way because the pipeline did not curate directions.

Subsystems (reactions, genes):
- Purine metabolism: 80, 52
- Pyrimidine metabolism: 69, 46
- Fatty acid biosynthesis: 42, 11
- Glycolysis / Gluconeogenesis: 41, 33
- Amino sugar and nucleotide sugar metabolism: 35, 36
- Galactose metabolism: 29, 24
- Pyruvate metabolism: 26, 24
- Valine, leucine and isoleucine biosynthesis: 24, 11
- Aminoacyl-tRNA biosynthesis: 24, 25
- Starch and sucrose metabolism: 23, 23
- Alanine, aspartate and glutamate metabolism: 23, 16
- One carbon pool by folate: 23, 12
- Arginine and proline metabolism: 23, 14
- Cysteine and methionine metabolism: 22, 16
- Phenylalanine, tyrosine and tryptophan biosynthesis: 21, 12
- Citrate cycle (TCA cycle): 20, 13
- Glycine, serine and threonine metabolism: 20, 20
- Pentose phosphate pathway: 19, 20
- Methane metabolism: 17, 23
- Carbon fixation pathways in prokaryotes: 17, 24
- Folate biosynthesis: 17, 7
- Carbon fixation in photosynthetic organisms: 15, 12
- Lysine biosynthesis: 15, 13
- Pantothenate and CoA biosynthesis: 15, 13
- Peptidoglycan biosynthesis: 15, 12
- Reactions with no subsystem: 14, 21
- Fructose and mannose metabolism: 13, 14
- Terpenoid backbone biosynthesis: 13, 11
- Glycerophospholipid metabolism: 13, 9
- Valine, leucine and isoleucine degradation: 12, 8
- Glycerolipid metabolism: 12, 13
- Nicotinate and nicotinamide metabolism: 11, 7
- Glyoxylate and dicarboxylate metabolism: 10, 9
- Pentose and glucuronate interconversions: 9, 8
- Thiamine metabolism: 9, 8
- Butanoate metabolism: 8, 13
- Cyanoamino acid metabolism: 8, 5
- Nitrogen metabolism: 8, 4
- Vitamin B6 metabolism: 8, 4
- Biotin metabolism: 8, 5
- Selenocompound metabolism: 7, 6
- Streptomycin biosynthesis: 7, 7
- Glutathione metabolism: 6, 6
- Propanoate metabolism: 6, 10
- D-Glutamine and D-glutamate metabolism: 6, 5
- Phenylalanine metabolism: 6, 3
- Ascorbate and aldarate metabolism: 5, 9
- Biosynthesis of unsaturated fatty acids: 5, 5
- C5-Branched dibasic acid metabolism: 5, 6
- Inositol phosphate metabolism: 4, 2
- Tyrosine metabolism: 4, 3
- Taurine and hypotaurine metabolism: 4, 4
- Polyketide sugar unit biosynthesis: 4, 4
- Porphyrin and chlorophyll metabolism: 4, 3
- Fatty acid degradation: 3, 3
- Benzoate degradation: 3, 3
- Ubiquinone and other terpenoid-quinone biosynthesis: 3, 2
- Sulfur metabolism: 3, 3
- Glucosinolate biosynthesis: 3, 2
- D-Alanine metabolism: 3, 4
- Riboflavin metabolism: 3, 1
- Glycosaminoglycan degradation: 3, 2
- Synthesis and degradation of ketone bodies: 2, 2
- Tryptophan metabolism: 2, 2
- Novobiocin biosynthesis: 2, 2
- Isoquinoline alkaloid biosynthesis: 2, 1
- Tropane, piperidine and pyridine alkaloid biosynthesis: 2, 1
- Styrene degradation: 2, 1
- Dioxin degradation: 2, 2
- Xylene degradation: 2, 2
- Phosphonate and phosphinate metabolism: 2, 2
- Arachidonic acid metabolism: 2, 1
- Chloroalkane and chloroalkene degradation: 2, 2
- Naphthalene degradation: 2, 2
- Aminobenzoate degradation: 2, 2
- Lipoic acid metabolism: 2, 1
- Glycosphingolipid biosynthesis - ganglio series: 2, 1
- Retinol metabolism: 2, 1
- Fatty acid elongation: 1, 1
- Lysine degradation: 1, 1
- Butirosin and neomycin biosynthesis: 1, 1
- Biosynthesis of vancomycin group antibiotics: 1, 1
- Tetracycline biosynthesis: 1, 4
- Aflatoxin biosynthesis: 1, 4
- Histidine metabolism: 1, 1
- Zeatin biosynthesis: 1, 1
- Phenylpropanoid biosynthesis: 1, 2
- Biosynthesis of ansamycins: 1, 3

Biomass reaction BIOMASS_REACTION: glycine + L-tyrosine zwitterion + L-aspartate(1-) + L-lysinium(1+) + L-threonine zwitterion + L-isoleucine zwitterion + L-leucine zwitterion + L-valine zwitterion + L-argininium(1+) + L-asparagine zwitterion + glutamate(1-) + L-glutamine zwitterion + L-proline + L-histidine zwitterion + L-alanine zwitterion + L-serine + L-cysteine zwitterion + L-methionine zwitterion + L-phenylalanine + L-tryptophan zwitterion + AMP + GMP(3-) + CMP + UMP(2-) + dAMP + dGMP(2-) + dCMP(2-) + dTMP + glycogen + ATP => ADP + phosphate + biomass